# Pantothenate and CoA biosynthesis - Acinetobacter sp. DUT-2
KEGG pathway acw00770
Organism: Acinetobacter sp. DUT-2 (Prokaryotes > Bacteria > other Gammaproteobacteria > Acinetobacter)
Projected from a reference pathway through KEGG orthologs, so not all of it need apply to this organism.
Only part of this genome's gene assignments is listed here.
Class: Metabolism > Metabolism of cofactors and vitamins

Coenzyme A biosynthesis, pantothenate => CoA (module M00120, complete in this genome)
Step 1: Pantothenate => D-4'-Phosphopantothenate. ATP + Pantothenate <=> ADP + D-4'-Phosphopantothenate (R03018, EC 2.7.1.33). Catalysed by type III pantothenate kinase: A0J50_13535.
Step 2: D-4'-Phosphopantothenate => (R)-4'-Phosphopantothenoyl-L-cysteine. CTP + D-4'-Phosphopantothenate + L-Cysteine <=> CMP + Diphosphate + (R)-4'-Phosphopantothenoyl-L-cysteine (R04231, EC 6.3.2.5). Catalysed by phosphopantothenoylcysteine decarboxylase / phosphopantothenate---cysteine ligase: A0J50_02635.
Step 3: (R)-4'-Phosphopantothenoyl-L-cysteine => Pantetheine 4'-phosphate. (R)-4'-Phosphopantothenoyl-L-cysteine <=> Pantetheine 4'-phosphate + CO2 (R03269, EC 4.1.1.36). Catalysed by phosphopantothenoylcysteine decarboxylase / phosphopantothenate---cysteine ligase: A0J50_02635.
Step 4: Pantetheine 4'-phosphate <=> Dephospho-CoA. ATP + Pantetheine 4'-phosphate <=> Diphosphate + Dephospho-CoA (R03035, EC 2.7.7.3). Catalysed by pantetheine-phosphate adenylyltransferase: A0J50_13285.
Step 5: Dephospho-CoA => CoA. ATP + Dephospho-CoA <=> ADP + CoA (R00130, EC 2.7.1.24). Catalysed by dephospho-CoA kinase: A0J50_15860.

Pantothenate biosynthesis, valine/L-aspartate => pantothenate (module M00119, partly present)
Step 1: L-Valine <=> 3-Methyl-2-oxobutanoic acid. L-Valine + 2-Oxoglutarate <=> 3-Methyl-2-oxobutanoic acid + L-Glutamate (R01214, EC 2.6.1.42). Catalysed by branched-chain amino acid aminotransferase: A0J50_02705.
Step 2: 3-Methyl-2-oxobutanoic acid => 2-Dehydropantoate. 5,10-Methylenetetrahydrofolate + 3-Methyl-2-oxobutanoic acid + H2O <=> Tetrahydrofolate + 2-Dehydropantoate (R01226, EC 2.1.2.11). Catalysed by 3-methyl-2-oxobutanoate hydroxymethyltransferase: panB (A0J50_14350).
Step 3: 2-Dehydropantoate <=> (R)-Pantoate. Reaction R02472.
Step 4: New starting compound: L-Aspartate => beta-Alanine. L-Aspartate <=> beta-Alanine + CO2 (R00489, EC 4.1.1.11). Catalysed by aspartate 1-decarboxylase: A0J50_13375.
Step 5: (R)-Pantoate + beta-Alanine => Pantothenate. ATP + (R)-Pantoate + beta-Alanine <=> AMP + Diphosphate + Pantothenate (R02473, EC 6.3.2.1). Catalysed by pantoate--beta-alanine ligase: A0J50_14345.

Further reactions
  Pantetheine 4'-phosphate <=> Dephospho-CoA. Dephospho-CoA + H2O <=> Pantetheine 4'-phosphate + AMP (R03036, EC 3.6.1.9). Catalysed by nucleoside triphosphate diphosphatase: A0J50_14370.
  CoA + Apo-[acyl-carrier protein] => Acyl-carrier protein + Adenosine 3',5'-bisphosphate. CoA + Apo-[acyl-carrier protein] <=> Adenosine 3',5'-bisphosphate + Acyl-carrier protein (R01625, EC 2.7.8.7). Catalysed by enterobactin synthetase component D / holo-[acyl-carrier protein] synthase: A0J50_05200.
  Pyruvate => (S)-2-Acetolactate. (S)-2-Acetolactate + CO2 <=> 2 Pyruvate (R00226, EC 2.2.1.6). Catalysed by acetolactate synthase I/II/III large subunit: A0J50_12660, A0J50_14875; acetolactate synthase I/III small subunit: A0J50_14870.
  (S)-2-Acetolactate => (R)-2,3-Dihydroxy-3-methylbutanoate. (R)-2,3-Dihydroxy-3-methylbutanoate + NADP+ <=> (S)-2-Acetolactate + NADPH + H+ (R04439, EC 1.1.1.86). Catalysed by ketol-acid reductoisomerase: A0J50_14865.
  (R)-2,3-Dihydroxy-3-methylbutanoate => 3-Methyl-2-oxobutanoic acid. (R)-2,3-Dihydroxy-3-methylbutanoate <=> 3-Methyl-2-oxobutanoic acid + H2O (R04441, EC 4.2.1.9). Catalysed by dihydroxy-acid dehydratase: A0J50_00035, A0J50_17925.
  Pantetheine => Pantetheine 4'-phosphate. ATP + Pantetheine <=> ADP + Pantetheine 4'-phosphate (R02971, EC 2.7.1.33). Catalysed by type III pantothenate kinase: A0J50_13535.
  N-((R)-Pantothenoyl)-L-cysteine => (R)-4'-Phosphopantothenoyl-L-cysteine. ATP + N-((R)-Pantothenoyl)-L-cysteine <=> ADP + (R)-4'-Phosphopantothenoyl-L-cysteine (R04391, EC 2.7.1.33). Catalysed by type III pantothenate kinase: A0J50_13535.

Modules complete in this genome
  Valine/isoleucine biosynthesis, pyruvate => valine / 2-oxobutanoate => isoleucine (M00019)
  Coenzyme A biosynthesis, pantothenate => CoA (M00120)
